195.3313 (emmamglass/Bacterial_Pathogens_GENRE_Database): Glycerolipid metabolism
Organism: Campylobacter coli
5 reactions and 8 genes.
The model file names no subsystems; reactions are grouped by the subsystem or pathway that their identifiers have in BiGG, VMH, KEGG or MetaCyc, so a group may be only a fragment of its pathway.
Identifiers like cfm:BJL90_12535 are KEGG genes, often of other species, which seem to stand in for this genome's matching genes.

1. Phosphatidylglycerol:Membrane-Derived-Oligosaccharide-D-Glucose Glycerophosphotransferase, EC 2.7.8.20
   Diglucosyl-diacylglycerol + Phosphatidylglycerol <=> Glycerophosphoglycoglycerolipid + 1,2-Diacyl-sn-glycerol  (cytosol)
   Genes: cfm:BJL90_12535

2. UDPglucose:1,2-diacylglycerol 3-D-glucosyltransferase, EC 2.4.1.157, 2.4.1.336
   UDP-glucose + 1,2-Diacyl-sn-glycerol <=> Glcbeta1->3acyl2Gro + UDP  (cytosol)
   Genes: mpz:Marpi_0366 or ocy:OSSY52_22400

3. ATP:1,2-diacylglycerol 3-phosphotransferase, EC 2.7.1.107
   ATP + 1,2-Diacyl-sn-glycerol <=> ADP + H+ + 1,2-diacyl-sn-glycerol 3-phosphate  (cytosol)
   Genes: ccc:G157_07445 or apr:Apre_0330

4. Acyl-Coa:1-Acyl-Sn-Glycerol-3-Phosphate 2-O-Acyltransferase, EC 2.3.1.51
   1,2-diacyl-sn-glycerol 3-phosphate + CoA + 2 H+ <=> 1-Acyl-sn-glycerol 3-phosphate + Acyl-CoA  (cytosol)
   Genes: ccc:G157_06070

5. acyl-CoA:sn-glycerol-3-phosphate 1-O-acyltransferase, EC 2.3.1.15
   Glycerol-3-phosphate + Acyl-CoA + H+ <=> 1-Acyl-sn-glycerol 3-phosphate + CoA  (cytosol)
   Genes: ccc:G157_06990 or ccc:G157_06850

Genes: mpz:Marpi_0366, ocy:OSSY52_22400, ccc:G157_06990, ccc:G157_06850, ccc:G157_06070, cfm:BJL90_12535, ccc:G157_07445, apr:Apre_0330